Oscillatoria-nigro-viridis (paromita98/RECONSTRUCTION-OF-GENOME-SCALE-METABOLIC-MODEL): (R)-cysteate degradation
Organism: an organism or community that the file does not name
7 reactions and 3 genes.

1. L-Aspartate:2-oxoglutarate aminotransferase, EC 2.6.1.1
   2-Oxoglutarate + L-Aspartate ⇌ L-Glutamate + Oxaloacetate  (cytosol)
   Genes: NC_019729_1_1965536_1966696

2. L-Phenylalanine:2-oxoglutarate aminotransferase, EC 2.6.1.1, 2.6.1.57, 2.6.1.27
   2-Oxoglutarate + L-Phenylalanine ⇌ L-Glutamate + Phenylpyruvate  (cytosol)
   Genes: NC_019729_1_1965536_1966696 or NC_019729_1_4043590_4044735

3. L-Tyrosine:2-oxoglutarate aminotransferase, EC 2.6.1.1
   2-Oxoglutarate + L-Tyrosine ⇌ L-Glutamate + p-hydroxyphenylpyruvate  (cytosol)
   Genes: NC_019729_1_1965536_1966696 or NC_019729_1_4043590_4044735

4. L-Cysteine:2-oxoglutarate aminotransferase, EC 2.6.1.1
   2-Oxoglutarate + L-Cysteine ⇌ L-Glutamate + Mercaptopyruvate  (cytosol)
   Genes: NC_019729_1_1965536_1966696 or NC_019729_1_7356556_7355411

5. L-Cysteate:2-oxoglutarate aminotransferase, EC 2.6.1.1
   2-Oxoglutarate + L-Cysteate ⇌ L-Glutamate + 3-Sulfopyruvate  (cytosol)
   Genes: NC_019729_1_1965536_1966696

6. 3-Sulfino-L-alanine:2-oxoglutarate aminotransferase, EC 2.6.1.1
   2-Oxoglutarate + 3-Sulfinoalanine ⇌ L-Glutamate + 3-Sulfinopyruvate  (cytosol)
   Genes: NC_019729_1_1965536_1966696

7. L-erythro-4-Hydroxyglutamate:2-oxoglutarate aminotransferase, EC 2.6.1.1
   2-Oxoglutarate + (2S,4R)-2-amino-4-hydroxypentanedioate ⇌ L-Glutamate + (2R)-2-hydroxy-4-oxopentanedioate  (cytosol)
   Genes: NC_019729_1_1965536_1966696

Genes: NC_019729_1_1965536_1966696, NC_019729_1_4043590_4044735, NC_019729_1_7356556_7355411